One subsystem of Path2Models BMID000000142364, a genome-scale metabolic model of Helicobacter pylori SNT49: 16 reactions and 11 genes.
The model assigns no subsystems; reactions are grouped by the KEGG pathway of their KEGG reaction, so a group may be only a fragment of its pathway. Arrows are two-way because the pipeline did not curate directions.

- CoA + acetoacetyl-CoA(4-) <-> 2 acetyl-CoA(4-) in the intracellular. Acetyl-CoA:acetyl-CoA C-acetyltransferase (EC 2.3.1.16, 2.3.1.9), encoded by HPSNT_03555.
- H(+) + pyruvate + D-glyceraldehyde 3-phosphate <-> CO(2) + 1-deoxy-D-xylulose 5-phosphate(2-) in the intracellular. 1-Deoxy-D-xylulose-5-phosphate pyruvate-lyase (carboxylating) (EC 2.2.1.7), encoded by HPSNT_01905.
- H(+) + NADPH + 1-deoxy-D-xylulose 5-phosphate(2-) <-> 2-C-methyl-D-erythritol 4-phosphate(2-) + NADP(+) in the intracellular. 1-Deoxy-D-xylulose-5-phosphate isomeroreductase (EC 1.1.1.267), encoded by HPSNT_01265.
- H(+) + diphosphate(3-) + 4-CDP-2-C-methyl-D-erythritol(2-) <-> H(+) + 2-C-methyl-D-erythritol 4-phosphate(2-) + CTP(3-) in the intracellular. CTP: 2-C-Methyl-D-erythritol 4-phosphate cytidylyltransferase (EC 2.7.7.60), encoded by HPSNT_02300.
- Dimethylallyl diphosphate + H2O + NADP(+) <-> H(+) + NADPH + 1-hydroxy-2-methyl-2-(E)-butenyl 4-diphosphate in the intracellular. dimethyallyl diphosphate:NADP+ oxidoreductase (EC 1.17.1.2), encoded by HPSNT_05225.
- H(+) + 2-C-methyl-D-erythritol 2,4-cyclic diphosphate(2-) + 2 reduced ferredoxin <-> 2 oxidized ferredoxin + H2O + 1-hydroxy-2-methyl-2-(E)-butenyl 4-diphosphate in the intracellular. (E)-4-hydroxy-3-methylbut-2-en-1-yl-diphosphate:oxidized ferredoxin oxidoreductase (hydrating) (EC 1.17.7.1), encoded by HPSNT_03215.
- Dimethylallyl diphosphate + H2O + NAD(+) <-> H(+) + NADH(2-) + 1-hydroxy-2-methyl-2-(E)-butenyl 4-diphosphate in the intracellular. R08210 (EC 1.17.1.2), encoded by HPSNT_05225.
- H2O + NADP(+) + Isopentenyl diphosphate <-> H(+) + NADPH + 1-hydroxy-2-methyl-2-(E)-butenyl 4-diphosphate in the intracellular. isopentenyl-diphosphate:NAD(P)+ oxidoreductase (EC 1.17.1.2), encoded by HPSNT_05225.
- H2O + NAD(+) + Isopentenyl diphosphate <-> H(+) + NADH(2-) + 1-hydroxy-2-methyl-2-(E)-butenyl 4-diphosphate in the intracellular. isopentenyl-diphosphate:NAD+ oxidoreductase (EC 1.17.1.2), encoded by HPSNT_05225.
- H(+) + 4-CDP-2-C-methyl-D-erythritol 2-phosphate + ADP <-> 4-CDP-2-C-methyl-D-erythritol(2-) + ATP in the intracellular. ATP:4-(Cytidine 5'-diphospho)-2-C-methyl-D-erythritol 2-phosphotransferase (EC 2.7.1.148), encoded by HPSNT_07130.
- 4-CDP-2-C-methyl-D-erythritol 2-phosphate <-> 2-C-methyl-D-erythritol 2,4-cyclic diphosphate(2-) + CMP in the intracellular. 2-Phospho-4-(cytidine 5'-diphospho)-2-C-methyl-D-erythritol CMP-lyase (cyclizing) (EC 4.6.1.12), encoded by HPSNT_02300.
- Dimethylallyl diphosphate + Isopentenyl diphosphate <-> Geranyl diphosphate + diphosphate(3-) in the intracellular. GPPSYN-RXN (EC 2.5.1.1, 2.5.1.10, 2.5.1.29), encoded by HPSNT_04820.
- Geranyl diphosphate + Isopentenyl diphosphate <-> diphosphate(3-) + Farnesyl diphosphate in the intracellular. Geranyl-diphosphate:isopentenyl-diphosphate geranyltrans-transferase (EC 2.5.1.1, 2.5.1.10, 2.5.1.29), encoded by HPSNT_04820.
- Farnesyl diphosphate + 8 Isopentenyl diphosphate <-> 8 diphosphate(3-) + Undecaprenyl diphosphate in the intracellular. (2E,6E)-farnesyl-diphosphate:isopentenyl-diphosphate cistransferase (adding 8 isopentenyl units) (EC 2.5.1.31), encoded by HPSNT_06115.
- Farnesyl diphosphate + 5 Isopentenyl diphosphate <-> 5 diphosphate(3-) + all-trans-Octaprenyl diphosphate in the intracellular. (2E,6E)-farnesyl-diphosphate:isopentenyl-diphosphate farnesyltranstransferase (adding 5 isopentenyl units) (EC 2.5.1.90), encoded by HPSNT_01395.
- H2O + S-Farnesyl protein <-> a peptide + Protein C-terminal S-farnesyl-L-cysteine in the intracellular. CAAX protease (EC 3.4.22.-, 3.4.24.84), encoded by HPSNT_05315.

Subsystem: Terpenoid backbone biosynthesis